model_synecho (BioSystemsUM/biomeneco): genome-scale metabolic model of an organism or community that the file does not name
File model_synechocystis.xml in the GitHub repository BioSystemsUM/biomeneco.

The model has 1436 reactions, 1456 metabolites and 621 genes. Metabolites by compartment: cytoplasmic 1275, periplasmic 88, extracellular 85, lysosome 5, thylakoid 3.

Subsystems (reactions, genes):
- Metabolic pathways: 641, 421
- Transporters pathway: 347, 107
- Biosynthesis of secondary metabolites: 268, 217
- Reactions with no subsystem: 151, 141
- Microbial metabolism in diverse environments: 139, 103
- Spontaneous: 134, 8
- Biosynthesis of cofactors: 120, 115
- Drains pathway: 86, 0
- Biosynthesis of amino acids: 83, 84
- Carbon metabolism: 56, 54
- Nucleotide metabolism: 53, 23
- Purine metabolism: 48, 40
- Porphyrin metabolism: 45, 42
- Fatty acid biosynthesis: 35, 12
- Fatty acid metabolism: 34, 13
- 2-Oxocarboxylic acid metabolism: 32, 20
- Pyrimidine metabolism: 32, 22
- Biosynthesis of nucleotide sugars: 30, 35
- Amino sugar and nucleotide sugar metabolism: 28, 32
- Arginine and proline metabolism: 23, 15
- Ubiquinone and other terpenoid-quinone biosynthesis: 23, 18
- Methane metabolism: 22, 23
- Folate biosynthesis: 22, 14
- Cysteine and methionine metabolism: 21, 18
- Alanine, aspartate and glutamate metabolism: 21, 31
- Glycolysis / Gluconeogenesis: 20, 26
- Glycine, serine and threonine metabolism: 20, 20
- Pyruvate metabolism: 19, 22
- Aminoacyl-tRNA biosynthesis: 19, 21
- Nicotinate and nicotinamide metabolism: 18, 14
- One carbon pool by folate: 18, 10
- Valine, leucine and isoleucine biosynthesis: 17, 11
- Phenylalanine, tyrosine and tryptophan biosynthesis: 17, 18
- Carbon fixation in photosynthetic organisms: 17, 16
- Tyrosine metabolism: 15, 9
- O-Antigen nucleotide sugar biosynthesis: 15, 19
- Pentose phosphate pathway: 15, 16
- Peptidoglycan biosynthesis: 15, 12
- Glyoxylate and dicarboxylate metabolism: 13, 14
- Arginine biosynthesis: 13, 28
- Carbon fixation pathways in prokaryotes: 13, 13
- Histidine metabolism: 13, 13
- Starch and sucrose metabolism: 12, 16
- Tryptophan metabolism: 12, 6
- Pantothenate and CoA biosynthesis: 12, 12
- Lysine biosynthesis: 12, 11
- Betalain biosynthesis: 12, 0
- Terpenoid backbone biosynthesis: 12, 16
- Glycerolipid metabolism: 11, 12
- Fructose and mannose metabolism: 11, 14
- Nitrogen metabolism: 10, 14
- Glutathione metabolism: 10, 9
- Biotin metabolism: 10, 10
- Propanoate metabolism: 10, 9
- Biomass Pathway: 9, 0
- Phenazine biosynthesis: 9, 3
- Isoquinoline alkaloid biosynthesis: 9, 4
- Metabolism of xenobiotics by cytochrome P450: 9, 1
- Thiamine metabolism: 9, 14
- Chlorocyclohexane and chlorobenzene degradation: 9, 1
- Glycerophospholipid metabolism: 8, 7
- Drug metabolism - other enzymes: 8, 9
- Vitamin B6 metabolism: 8, 5
- Indole alkaloid biosynthesis: 8, 0
- D-Amino acid metabolism: 8, 11
- Drug metabolism - cytochrome P450: 8, 4
- Sulfur metabolism: 7, 8
- Citrate cycle (TCA cycle): 7, 10
- Galactose metabolism: 7, 9
- Streptomycin biosynthesis: 7, 11
- Ascorbate and aldarate metabolism: 7, 4
- Taurine and hypotaurine metabolism: 6, 6
- Chloroalkane and chloroalkene degradation: 6, 2
- Oxidative phosphorylation: 6, 9
- Pentose and glucuronate interconversions: 6, 7
- Valine, leucine and isoleucine degradation: 6, 3
- Carotenoid biosynthesis: 6, 4
- Monobactam biosynthesis: 5, 4
- Biosynthesis of various plant secondary metabolites: 5, 2
- Phenylpropanoid biosynthesis: 5, 2
- Aminobenzoate degradation: 5, 4
- Lipoic acid metabolism: 5, 5
- Polyketide sugar unit biosynthesis: 5, 7
- Selenocompound metabolism: 5, 3
- Phenylalanine metabolism: 4, 6
- Lipopolysaccharide biosynthesis: 4, 3
- Degradation of aromatic compounds: 4, 4
- Riboflavin metabolism: 4, 4
- Cyanoamino acid metabolism: 4, 1
- Inositol phosphate metabolism: 4, 2
- Butanoate metabolism: 4, 6
- C5-Branched dibasic acid metabolism: 3, 6
- Benzoate degradation: 3, 3
- Retinol metabolism: 3, 1
- Sphingolipid metabolism: 3, 3
- Fatty acid degradation: 3, 2
- Lysine degradation: 3, 3
- Limonene and pinene degradation: 3, 1
- Glucosinolate biosynthesis: 3, 1
- Novobiocin biosynthesis: 2, 4
- Biosynthesis of various other secondary metabolites: 2, 0
- Atrazine degradation: 2, 3
- Tropane, piperidine and pyridine alkaloid biosynthesis: 2, 3
- Carbapenem biosynthesis: 2, 3
- Fluorobenzoate degradation: 2, 1
- alpha-Linolenic acid metabolism: 2, 1
- Acarbose and validamycin biosynthesis: 2, 3
- Biosynthesis of various antibiotics: 2, 2
- Sesquiterpenoid and triterpenoid biosynthesis: 2, 1
- Naphthalene degradation: 2, 1
- Penicillin and cephalosporin biosynthesis: 2, 2
- Non enzymatic: 2, 1
- Caprolactam degradation: 2, 2
- Toluene degradation: 2, 1
- N-Glycan biosynthesis: 1, 2
- Monoterpenoid biosynthesis: 1, 0
- Teichoic acid biosynthesis: 1, 1
- Linoleic acid metabolism: 1, 1
- Diterpenoid biosynthesis: 1, 1
- Steroid degradation: 1, 0
- Styrene degradation: 1, 1
- Fatty acid elongation: 1, 1
- Insect hormone biosynthesis: 1, 1
- Nitrotoluene degradation: 1, 0
- Biosynthesis of vancomycin group antibiotics: 1, 2
- Biosynthesis of siderophore group nonribosomal peptides: 1, 1
- beta-Alanine metabolism: 1, 1
- Neomycin, kanamycin and gentamicin biosynthesis: 1, 2
- Aflatoxin biosynthesis: 1, 1
- Cutin, suberine and wax biosynthesis: 1, 1
- Steroid hormone biosynthesis: 1, 1
- Benzoxazinoid biosynthesis: 1, 2
- Biosynthesis of ansamycins: 1, 1
- Biosynthesis of type II polyketide products: 1, 0